One subsystem of KBase model GCF_000165465.1, a genome-scale metabolic model of Halanaerobium praevalens DSM 2228: 5 reactions and 7 genes.
The model file names no subsystems; reactions are grouped by the subsystem or pathway that their identifiers have in BiGG, VMH, KEGG or MetaCyc, so a group may be only a fragment of its pathway.

reaction | equation | compartment | EC | gene rule | PMID
6-Amino-2-oxohexanoate cyclation | 2-Oxo-6-aminocaproate -> H2O + H+ + delta1-Piperideine-2-carboxylate | cytosol | - | - | -
L-Lysine 2,3-aminomutase | L-Lysine <-> L-beta-Lysine | cytosol | 5.4.3.2 | HPRAE_RS07940 | -
(3S)-3,6-Diaminohexanoate 5,6-aminomutase | L-beta-Lysine <-> (3S,5S)-3,5-Diaminocaproate | cytosol | 5.4.3.3 | HPRAE_RS07975 or HPRAE_RS07980 | -
Butanoyl-CoA:(acceptor) 2,3-oxidoreductase | NADH + H+ + Crotonyl-CoA -> NAD + Butyryl-CoA | cytosol | 1.3.1.44, 1.3.8.1 | HPRAE_RS00595 and HPRAE_RS07910 | -
Butanoyl-CoA:acetoacetate CoA-transferase | Butyryl-CoA + Acetoacetate <-> Butyrate + Acetoacetyl-CoA | cytosol | 2.8.3.9 | HPRAE_RS07955 or HPRAE_RS07950 | -

Genes: HPRAE_RS07940, HPRAE_RS07955, HPRAE_RS07950, HPRAE_RS00595, HPRAE_RS07910, HPRAE_RS07975, HPRAE_RS07980

Subsystem: Lysine degradation